One subsystem of . (ModelSEED/MicrobiomeNotebooks), a genome-scale metabolic model of [Bacteroides] pectinophilus ATCC 43243: 7 reactions and 1 gene.
The model file names no subsystems; reactions are grouped by the subsystem or pathway that their identifiers have in BiGG, VMH, KEGG or MetaCyc, so a group may be only a fragment of its pathway.

1. sn-Glycerol-3-phosphate:NADP+ 2-oxidoreductase, EC 1.1.1.94
   NADP + Glycerol-3-phosphate <=> NADPH + H+ + Glycerone-phosphate  (cytosol)
   Genes: IIKDLL_07815

2. sn-Glycerol-3-phosphate:NAD+ 2-oxidoreductase, EC 1.1.1.8, 1.1.1.94
   NAD + Glycerol-3-phosphate <=> NADH + H+ + Glycerone-phosphate  (cytosol)
   Genes: IIKDLL_07815

3. Geranylgeranyl diphosphate:sn-glyceryl phosphate geranylgeranyltransferase, EC 2.5.1.41
   Glycerol-3-phosphate + Geranylgeranyl diphosphate => sn-3-O-(Geranylgeranyl)glycerol 1-phosphate + PPi  (cytosol)

4. Geranylgeranyl diphosphate:sn-3-O-(geranylgeranyl)glycerol 1-phosphate geranylgeranyltransferase, EC 2.5.1.42
   Geranylgeranyl diphosphate + sn-3-O-(Geranylgeranyl)glycerol 1-phosphate => 2,3-Bis-O-(geranylgeranyl)glycerol 1-phosphate + PPi + H+  (cytosol)

5. CTP:2,3-bis-O-(geranylgeranyl)-sn-glycerol-1-phosphatecytidylyltransferase, EC 2.7.7.67
   CTP + 2,3-Bis-O-(geranylgeranyl)glycerol 1-phosphate => PPi + CDP-2,3-bis-O-(geranylgeranyl)-sn-glycerol  (cytosol)

6. CDP-2,3-bis-O-(geranylgeranyl)-sn-glycerol:L-serine 2,3-bis-O-(geranylgeranyl)-sn-glycerol phosphotransferase, EC 2.7.8.38
   CDP-2,3-bis-O-(geranylgeranyl)-sn-glycerol + L-Serine => CMP + H+ + (2S,8S,12E,16E,20E)-2-azaniumyl-13,17,21,25-tetramethyl-5-oxido-8-{[(2E,6E,10E)-3,7,11,15-tetramethylhexadeca-2,6,10,14-tetraen-1-yl]oxy}-4,6,10-trioxa-5-phosphahexacosa-12,16,20,24-tetraen-1-oate 5-oxide  (cytosol)

7. 2,3-bis-(O-phytany)l-sn-glycerol 1-phosphate:NAD+ oxidoreductase, EC 1.3.1.101
   8 NADH + 8 H+ + 2,3-Bis-O-(geranylgeranyl)glycerol 1-phosphate => 8 NAD + (2S)-2,3-bis{[(3R,7R,11R)-3,7,11,15-tetramethylhexadecyl]oxy}propyl phosphate  (cytosol)

Subsystem: Glycerophospholipid metabolism